One subsystem of 525371.3 (emmamglass/ProbioticsAndWomensHealth), a genome-scale metabolic model of Pseudoroseomonas cervicalis ATCC 49957: 3 reactions and 6 genes.
The model file names no subsystems; reactions are grouped by the subsystem or pathway that their identifiers have in BiGG, VMH, KEGG or MetaCyc, so a group may be only a fragment of its pathway.
The model names genes by KEGG entries, such as rrs:RoseRS_2559. These are probably homologs, not this organism's own genes.

reaction | equation | compartment | EC | gene rule | PMID
ALAR | L-Alanine <-> D-Alanine | cytosol | 5.1.1.1 | rrs:RoseRS_2559 or amv:ACMV_32110 | -
ALAALAr | 2 D-Alanine + ATP -> Ala-Ala + ADP + Phosphate + H+ | cytosol | 6.3.2.4 | mmn:midi_01206 or ros:CTJ15_23035 | -
D-Alanine Aminotransferase | 2-Oxoglutarate + D-Alanine <-> D-Glutamate + Pyruvate | cytosol | 2.6.1.21 | shum:STHU_25910 or rmuc:FOB66_10770 | -

Subsystem: D-Alanine metabolism